De Novo Triacylglycerol Biosynthesis TG(a-25:0/20:0/i-17:0) (PW164834)

Organism: Bos taurus
Category: Metabolic
Propagated by homology from PW039922

Description
A triglyceride (TG, triacylglycerol, TAG, or triacylglyceride) is an ester derived from glycerol and three fatty acids. Triglycerides are the main constituents of body fat in humans and other animals, as well as vegetable fat. They are also present in the blood to enable the bidirectional transference of adipose fat and blood glucose from the liver, and are a major component of human skin oils. (Wikipedia) De novo biosynthesis of triglycerides is also known as the phosphatidic acid pathway, and it is mainly associated with the liver and adipose tissue. All membrane-localized enzymes are coloured dark green in the image. First, dihydroxyacetone phosphate (or glycerone phosphate) from glycolysis is used by the cytosolic enzyme glycerol-3-phosphate dehydrogenase [NAD(+)] to synthesize sn-glycerol 3-phosphate. Second, the mitochondrial outer membrane enzyme glycerol-3-phosphate acyltransferase esterifies an acyl-group to the sn-1 position of sn-glycerol 3-phosphate to form 1-acyl-sn-glycerol 3-phosphate (lysophosphatidic acid or LPA). The next three steps are localized to the endoplasmic reticulum membrane. The enzyme 1-acyl-sn-glycerol-3-phosphate acyltransferase converts LPA into phosphatidic acid (1,2-diacyl-sn-glycerol 3-phosphate) by esterifying an acyl-group to the sn-2 position of the glycerol backbone. Next, magnesium-dependent phosphatidate phosphatase catalyzes the conversion of phosphatidic acid into diacylglycerol. Last, the enzyme diacylglycerol O-acyltransferase synthesizes triacylglycerol from diacylglycerol and a fatty acyl-CoA.

Proteins
Glycerol-3-phosphate dehydrogenase [NAD(+)], cytoplasmic (GPD1, Q5EA88)

Metabolites
Anteisopentacosanoyl-CoA; Coenzyme A; DG(a-25:0/20:0/0:0); Dihydroxyacetone phosphate; Eicosanoyl-CoA; Glycerol 3-phosphate; Hydrogen Ion; Isoheptadecanoyl-CoA; LysoPA(a-25:0/0:0); NAD; NADH; PA(a-25:0/20:0); Phosphate; TG(a-25:0/20:0/i-17:0); Water

Reactions among these elements
1. Dihydroxyacetone phosphate + NADH => Glycerol 3-phosphate + NAD; catalyst: Glycerol-3-phosphate dehydrogenase [NAD(+)], cytoplasmic (GPD1)
2. Anteisopentacosanoyl-CoA + Glycerol 3-phosphate => Coenzyme A + LysoPA(a-25:0/0:0); catalyst: Glycerol-3-phosphate acyltransferase (GNPAT)
3. LysoPA(a-25:0/0:0) + Eicosanoyl-CoA => Coenzyme A + PA(a-25:0/20:0); catalyst: 1-Acyl-sn-glycerol-3-phosphate acyltransferase
4. PA(a-25:0/20:0) + Water => DG(a-25:0/20:0/0:0) + Phosphate; catalyst: Phosphatidate phosphatase
5. DG(a-25:0/20:0/0:0) + Isoheptadecanoyl-CoA => TG(a-25:0/20:0/i-17:0) + Coenzyme A; catalyst: Diacylglycerol O-acyltransferase